# De Novo Triacylglycerol Biosynthesis TG(15:0/22:1(13Z)/18:3(9Z,12Z,15Z)) (SMP0017272, PW018147)

Organism: Homo sapiens
Category: Metabolite Pathway / Metabolic

## Description
A triglyceride (TG, triacylglycerol, TAG, or triacylglyceride) is an ester derived from glycerol and three fatty acids. Triglycerides are the main constituents of body fat in humans and other animals, as well as vegetable fat. They are also present in the blood to enable the bidirectional transference of adipose fat and blood glucose from the liver, and are a major component of human skin oils. (Wikipedia) De novo biosynthesis of triglycerides is also known as the phosphatidic acid pathway, and it is mainly associated with the liver and adipose tissue. All membrane-localized enzymes are coloured dark green in the image. First, dihydroxyacetone phosphate (or glycerone phosphate) from glycolysis is used by the cytosolic enzyme glycerol-3-phosphate dehydrogenase [NAD(+)] to synthesize sn-glycerol 3-phosphate. Second, the mitochondrial outer membrane enzyme glycerol-3-phosphate acyltransferase esterifies an acyl-group to the sn-1 position of sn-glycerol 3-phosphate to form 1-acyl-sn-glycerol 3-phosphate (lysophosphatidic acid or LPA). The next three steps are localized to the endoplasmic reticulum membrane. The enzyme 1-acyl-sn-glycerol-3-phosphate acyltransferase converts LPA into phosphatidic acid (1,2-diacyl-sn-glycerol 3-phosphate) by esterifying an acyl-group to the sn-2 position of the glycerol backbone. Next, magnesium-dependent phosphatidate phosphatase catalyzes the conversion of phosphatidic acid into diacylglycerol. Last, the enzyme diacylglycerol O-acyltransferase synthesizes triacylglycerol from diacylglycerol and a fatty acyl-CoA.

## Reactions and transport
1. NADH + Dihydroxyacetone phosphate + Hydrogen Ion => NAD + Glycerol 3-phosphate; catalysed by Glycerol-3-phosphate dehydrogenase [NAD(+)], cytoplasmic (GPD1)
2. Pentadecanoyl-CoA + Glycerol 3-phosphate => Coenzyme A + LPA(15:0/0:0); catalysed by Glycerol-3-phosphate acyltransferase 1, mitochondrial (GPAM)
3. LPA(15:0/0:0) + Erucoyl-CoA => Coenzyme A + PA(15:0/22:1(13Z)); catalysed by 1-acyl-sn-glycerol-3-phosphate acyltransferase alpha (AGPAT1)
4. PA(15:0/22:1(13Z)) + Water => DG(15:0/22:1(13Z)/0:0) + Phosphate; catalysed by Phosphatidate phosphatase LPIN1 (LPIN1)
5. alpha-Linolenoyl-CoA + DG(15:0/22:1(13Z)/0:0) => TG(15:0/22:1(13Z)/18:3(9Z,12Z,15Z)) + Coenzyme A; catalysed by Diacylglycerol O-acyltransferase 1 (DGAT1)

## Linked pathways
Glycolysis via Dihydroxyacetone phosphate

## Proteins
Glycerol-3-phosphate acyltransferase 1, mitochondrial (GPAM, Q9HCL2); Glycerol-3-phosphate dehydrogenase [NAD(+)], cytoplasmic (GPD1, P21695); 1-acyl-sn-glycerol-3-phosphate acyltransferase alpha (AGPAT1, Q99943); Diacylglycerol O-acyltransferase 1 (DGAT1, O75907); Phosphatidate phosphatase LPIN1 (LPIN1, Q14693)

## Metabolites
Coenzyme A; DG(15:0/22:1(13Z)/0:0); Dihydroxyacetone phosphate; Erucoyl-CoA; Glycerol 3-phosphate; Hydrogen Ion; LPA(15:0/0:0); NAD; NADH; PA(15:0/22:1(13Z)); Pentadecanoyl-CoA; Phosphate; TG(15:0/22:1(13Z)/18:3(9Z,12Z,15Z)); Water; alpha-Linolenoyl-CoA

## References
PMID 18238778, PMID 21873652, PMID 16214399, PMID 8944226, PMID 24549054, PMID 7772607, PMID 14702039, PMID 17974005